One subsystem of SRR9206169.asm1 (Gibbons-Lab/2021_microbiome_course_data), a genome-scale metabolic model of an organism or community that the file does not name: 102 reactions and 45 genes.
The model file names no subsystems; reactions are grouped by the subsystem or pathway that their identifiers have in BiGG, VMH, KEGG or MetaCyc, so a group may be only a fragment of its pathway.

1. 3'-nucleotidase (UMP) (periplasm), EC 3.1.3.6
   3 UMP + H2O → Phosphate + Uridine  (periplasm)
   Genes: k141_50_4
   Rhea 27890, 27891; KEGG R01877; MetaNetX MNXR94932

2. 3'-nucleotidase (CMP) (periplasm), EC 3.1.3.6
   3 CMP + H2O → Cytidine + Phosphate  (periplasm)
   Genes: k141_50_4 or k141_51_63
   Rhea 27894, 27895; KEGG R02370; MetaNetX MNXR94934

3. 3'-nucleotidase (AMP) (periplasm), EC 3.1.3.6
   3 AMP + H2O → Adenosine + Phosphate  (periplasm)
   Genes: k141_50_4 or k141_51_63
   Rhea 27898, 27899; KEGG R01562; MetaNetX MNXR94935

4. 3'-nucleotidase (GMP) (periplasm), EC 3.1.3.6
   Guanosine 3 phosphate + H2O → Guanosine + Phosphate  (periplasm)
   Genes: k141_50_4
   Rhea 27862, 27863; KEGG R02148; MetaNetX MNXR94936

5. Adenylate kinase, EC 2.7.4.3
   AMP + ATP ⇌ 2 ADP  (cytosol)
   Genes: k141_47_9
   Rhea 12973, 12974; KEGG R00127; MetaNetX MNXR95450

6. Adentylate kinase (GTP), EC 2.7.4.10, 2.7.4.4
   AMP + GTP ⇌ ADP + GDP  (cytosol)
   Genes: k141_41_162 or k141_47_9
   Rhea 29863, 29864; MetaNetX MNXR95452

7. ADPribose diphosphatase, EC 3.6.1.13
   ADPribose + H2O → AMP + 2 H+ + Alpha-D-Ribose 5-phosphate  (cytosol)
   Genes: k141_25_130 or k141_7_16
   MetaNetX MNXR95480

8. Ap4A synthetase, EC 2.7.7
   2 ATP + H+ → P1,P4-Bis(5'-adenosyl) tetraphosphate + Diphosphate  (cytosol)
   Genes: k141_44_93
   Rhea 34935, 34936; MetaNetX MNXR95858

9. Ap4A hydrolase, EC 3.6.1.41
   P1,P4-Bis(5'-adenosyl) tetraphosphate + H2O → 2 ADP + 2 H+  (cytosol)
   Rhea 24252, 24253; KEGG R00125; MetaNetX MNXR95856

10. ATP amine hydrolysis (spontaneous), EC 3.5.4.17, 3.5.4.18
   ATP + H2O + H+ → ITP + Ammonium  (cytosol)
   Genes: none (spontaneous)
   Rhea 13037, 13038; KEGG R00088; MetaNetX MNXR96130

11. Adentylate kinase (ITP)
   AMP + ITP ⇌ ADP + IDP  (cytosol)
   Genes: k141_47_9
   Rhea 29867, 29868; MetaNetX MNXR95453

12. Nucleoside-triphosphatase (ITP), EC 3.6.1.5
   H2O + ITP → H+ + IDP + Phosphate  (cytosol)
   Genes: k141_76_144
   Rhea 28330, 28331; KEGG R00719; MetaNetX MNXR100892

13. Nucleoside triphosphate pyrophosphorylase (itp), EC 3.6.1.-, 3.6.1.8, 3.6.1.9
   H2O + ITP → H+ + IMP + Diphosphate  (cytosol)
   Genes: k141_27_108 or k141_41_63
   Rhea 29399, 29400; KEGG R00720; MetaNetX MNXR102056

14. 5'-nucleotidase (IMP), EC 3.1.3.5, 3.1.3.99
   H2O + IMP → Inosine + Phosphate  (cytosol)
   Genes: k141_51_63
   Rhea 27718, 27719; KEGG R01126; MetaNetX MNXR102030

15. Purine-nucleoside phosphorylase (Inosine), EC 2.4.2.1, 2.4.2.15
   Inosine + Phosphate ⇌ Hypoxanthine + Alpha-D-Ribose 1-phosphate  (cytosol)
   Genes: k141_25_61 or k141_41_23
   Rhea 27646, 27647; KEGG R01863; MetaNetX MNXR103347

16. Hypoxanthine phosphoribosyltransferase (Hypoxanthine), EC 2.4.2.8
   Hypoxanthine + 5-Phospho-alpha-D-ribose 1-diphosphate → IMP + Diphosphate  (cytosol)
   Genes: k141_5_52
   Rhea 17973, 17974; KEGG R01132; MetaNetX MNXR100752

17. Purine-nucleoside phosphorylase (Deoxyinosine), EC 2.4.2.1, 2.4.2.4
   Deoxyinosine + Phosphate ⇌ 2-Deoxy-D-ribose 1-phosphate + Hypoxanthine  (cytosol)
   Genes: k141_25_61 or k141_41_23
   Rhea 27750, 27751; KEGG R02748; MetaNetX MNXR103348

18. Deoxyuridine phosphorylase, EC 2.4.2.1, 2.4.2.2, 2.4.2.3, 2.4.2.4
   Deoxyuridine + Phosphate ⇌ 2-Deoxy-D-ribose 1-phosphate + Uracil  (cytosol)
   Genes: k141_25_61 or k141_41_23
   Rhea 22824, 22825; KEGG R02484; MetaNetX MNXR97818

19. Purine-nucleoside phosphorylase (Deoxyadenosine), EC 2.4.2.1
   Deoxyadenosine + Phosphate ⇌ 2-Deoxy-D-ribose 1-phosphate + Adenine  (cytosol)
   Genes: k141_25_61 or k141_41_23
   Rhea 27742, 27743; KEGG R02557; MetaNetX MNXR103344

20. Purine-nucleoside phosphorylase (Deoxyguanosine), EC 2.4.2.1, 2.4.2.4
   Deoxyguanosine + Phosphate ⇌ 2-Deoxy-D-ribose 1-phosphate + Guanine  (cytosol)
   Genes: k141_25_61 or k141_41_23
   Rhea 27738, 27739; KEGG R01969; MetaNetX MNXR103346

21. Thymidine phosphorylase, EC 2.4.2.2, 2.4.2.4
   Phosphate + Thymidine ⇌ 2-Deoxy-D-ribose 1-phosphate + Thymine  (cytosol)
   Genes: k141_25_61
   Rhea 16037, 16038; KEGG R01570; MetaNetX MNXR104887

22. Guanine deaminase, EC 3.5.4.3
   Guanine + H2O + H+ → Ammonium + Xanthine  (cytosol)
   Genes: k141_39_21
   Rhea 14665, 14666; KEGG R01676; MetaNetX MNXR100464

23. Purine-nucleoside phosphorylase (Xanthosine), EC 2.4.2.-, 2.4.2.1
   Phosphate + Xanthosine ⇌ Alpha-D-Ribose 1-phosphate + Xanthine  (cytosol)
   Genes: k141_25_61 or k141_41_23
   Rhea 27638, 27639; KEGG R02297; MetaNetX MNXR103349

24. Purine-nucleoside phosphorylase (Adenosine), EC 2.4.2.1
   Adenosine + Phosphate ⇌ Adenine + Alpha-D-Ribose 1-phosphate  (cytosol)
   Genes: k141_25_61 or k141_41_23
   Rhea 27642, 27643; KEGG R01561; MetaNetX MNXR103343

25. Adenine phosphoribosyltransferase, EC 2.4.2.7, 2.4.2.8
   Adenine + 5-Phospho-alpha-D-ribose 1-diphosphate → AMP + Diphosphate  (cytosol)
   Genes: k141_14_4 or k141_5_52
   Rhea 16609, 16610; KEGG R00190; MetaNetX MNXR95482

26. Purine-nucleoside phosphorylase (Guanosine), EC 2.4.2.1, 2.4.2.15
   Guanosine + Phosphate ⇌ Guanine + Alpha-D-Ribose 1-phosphate  (cytosol)
   Genes: k141_25_61 or k141_41_23
   Rhea 13233, 13234; KEGG R02147; MetaNetX MNXR103345

27. Guanine phosphoribosyltransferase, EC 2.4.2.22, 2.4.2.7, 2.4.2.8
   Guanine + 5-Phospho-alpha-D-ribose 1-diphosphate → GMP + Diphosphate  (cytosol)
   Genes: k141_14_4 or k141_5_52
   Rhea 25424, 25425; KEGG R01229; MetaNetX MNXR100409

28. Guanylate kinase (GMP:ATP), EC 2.7.4.8
   ATP + GMP ⇌ ADP + GDP  (cytosol)
   Genes: k141_41_162 or k141_50_41
   Rhea 20780, 20781; KEGG R00332; MetaNetX MNXR100144

29. 5'-nucleotidase (GMP), EC 3.1.3.5
   GMP + H2O → Guanosine + Phosphate  (cytosol)
   Genes: k141_47_2 or k141_51_63
   Rhea 27714, 27715; KEGG R01227; MetaNetX MNXR100381

30. Pyrimidine-nucleoside phosphorylase (uracil), EC 2.4.2.2, 2.4.2.3
   Phosphate + Uridine ⇌ Alpha-D-Ribose 1-phosphate + Uracil  (cytosol)
   Genes: k141_41_23
   Rhea 24388, 24389; KEGG R01876; MetaNetX MNXR103377

31. Uracil phosphoribosyltransferase, EC 2.4.2.9
   5-Phospho-alpha-D-ribose 1-diphosphate + Uracil → Diphosphate + UMP  (cytosol)
   Genes: k141_76_30
   Rhea 13017, 13018; KEGG R00966; MetaNetX MNXR105142

32. 5'-nucleotidase (UMP), EC 3.1.3.5
   H2O + UMP → Phosphate + Uridine  (cytosol)
   Genes: k141_47_2 or k141_51_63
   Rhea 29359, 29360; KEGG R00963; MetaNetX MNXR102032

33. Uridine kinase  ATPUridine, EC 2.7.1.213, 2.7.1.48
   ATP + Uridine → ADP + H+ + UMP  (cytosol)
   Genes: k141_34_32 or k141_76_343
   Rhea 16825, 16826; KEGG R00964; MetaNetX MNXR105162

34. UMP kinase, EC 2.7.4.14, 2.7.4.22, 2.7.4.4
   ATP + UMP ⇌ ADP + UDP  (cytosol)
   Genes: k141_25_72 or k141_47_9 or k141_76_158 or k141_76_43 or (k141_76_158 and k141_76_43)
   Rhea 24400, 24401; KEGG R00158; MetaNetX MNXR105118

35. Uridine kinase (GTP:Uridine), EC 2.7.1.48
   GTP + Uridine → GDP + H+ + UMP  (cytosol)
   Genes: k141_34_32 or k141_76_343
   Rhea 27650, 27651; KEGG R00968; MetaNetX MNXR105163

36. Xanthine phosphoribosyltransferase, EC 2.4.2.22, 2.4.2.8
   5-Phospho-alpha-D-ribose 1-diphosphate + Xanthine → Diphosphate + Xanthosine 5'-phosphate  (cytosol)
   Genes: k141_5_52
   Rhea 10800, 10801; KEGG R02142; MetaNetX MNXR105243

37. 5'-nucleotidase (XMP), EC 3.1.3.5
   H2O + Xanthosine 5'-phosphate → Phosphate + Xanthosine  (cytosol)
   Genes: k141_47_2 or k141_51_63
   Rhea 28530, 28531; KEGG R02719; MetaNetX MNXR102029

38. Cytosine deaminase, EC 3.5.4.1
   Cytosine + H2O + H+ → Ammonium + Uracil  (cytosol)
   Genes: k141_52_35
   Rhea 20605, 20606; KEGG R00974; MetaNetX MNXR96927

39. Cytidylate kinase (CMP), EC 2.7.4.14, 2.7.4.25
   ATP + CMP ⇌ ADP + CDP  (cytosol)
   Genes: k141_25_72 or k141_76_43
   Rhea 11600, 11601; KEGG R00512; MetaNetX MNXR97047

40. Nucleoside-diphosphate kinase (ATP:CDP), EC 2.7.4.6
   ATP + CDP ⇌ ADP + CTP  (cytosol)
   Genes: k141_47_9
   Rhea 25237, 25238; KEGG R00570; MetaNetX MNXR101936

41. Nucleoside-triphosphatase (CTP), EC 3.6.1.15, 3.6.1.5
   CTP + H2O → CDP + H+ + Phosphate  (cytosol)
   Genes: k141_76_144
   Rhea 29387, 29388; KEGG R00569; MetaNetX MNXR102045

42. Pyruvate kinase(4), EC 2.7.1.40
   CDP + H+ + Phosphoenolpyruvate → CTP + Pyruvate  (cytosol)
   Genes: k141_5_57
   KEGG R00572; MetaNetX MNXR103373

43. Nucleoside triphosphate pyrophosphorylase (ctp), EC 3.6.1.65, 3.6.1.8, 3.6.1.9
   CTP + H2O → CMP + H+ + Diphosphate  (cytosol)
   Genes: k141_38_74 or k141_41_63
   Rhea 27762, 27763; KEGG R00515; MetaNetX MNXR102053

44. Ribonucleoside triphosphate reductase  CTP, EC 1.17.4.2
   CTP + Reduced thioredoxin → DCTP + H2O + Oxidized thioredoxin  (cytosol)
   Genes: k141_41_36 or k141_68_197
   KEGG R02022; MetaNetX MNXR104076

45. DCTP deaminase, EC 3.5.4.13
   DCTP + H2O + H+ → DUTP + Ammonium  (cytosol)
   Genes: k141_25_58
   Rhea 22680, 22681; KEGG R02325; MetaNetX MNXR97201

46. DUTP diphosphatase, EC 3.6.1.-, 3.6.1.23, 3.6.1.9
   DUTP + H2O → DUMP + H+ + Diphosphate  (cytosol)
   Genes: k141_27_108 or k141_38_74 or k141_41_63
   Rhea 10248, 10249; KEGG R02100; MetaNetX MNXR97822

47. 5'-nucleotidase (dUMP), EC 3.1.3.5, 3.1.3.89
   DUMP + H2O → Deoxyuridine + Phosphate  (cytosol)
   Genes: k141_47_2 or k141_51_63
   Rhea 29355, 29356; KEGG R02102; MetaNetX MNXR102028

48. Deoxyuridine kinase (ATP:Deoxyuridine), EC 2.7.1.145, 2.7.1.21
   ATP + Deoxyuridine → ADP + DUMP + H+  (cytosol)
   Genes: k141_76_98
   Rhea 28206, 28207; KEGG R02099; MetaNetX MNXR97817

49. Thymidylate synthase, EC 2.1.1.45
   DUMP + 5,10-Methylenetetrahydrofolate → 7,8-Dihydrofolate + DTMP  (cytosol)
   Genes: k141_15_92
   Rhea 12104, 12105; KEGG R02101; MetaNetX MNXR104889

50. DTMP kinase, EC 2.7.4.12, 2.7.4.13, 2.7.4.9
   ATP + DTMP ⇌ ADP + DTDP  (cytosol)
   Genes: k141_50_41
   Rhea 13517, 13518; KEGG R02094; MetaNetX MNXR97804

51. Nucleoside-diphosphate kinase (ATP:dTDP), EC 2.7.4.6
   ATP + DTDP ⇌ ADP + DTTP  (cytosol)
   Genes: k141_47_9
   Rhea 27682, 27683; KEGG R02093; MetaNetX MNXR101937

52. Nucleoside triphosphate pyrophosphorylase (dttp), EC 3.6.1.19, 3.6.1.9
   DTTP + H2O → DTMP + H+ + Diphosphate  (cytosol)
   Genes: k141_38_74 or k141_41_63 or k141_51_17
   Rhea 28534, 28535; KEGG R11323; MetaNetX MNXR97809

53. 5'-nucleotidase (dTMP), EC 3.1.3.35, 3.1.3.5, 3.1.3.89
   DTMP + H2O → Phosphate + Thymidine  (cytosol)
   Genes: k141_47_2 or k141_51_63
   Rhea 11080, 11081; KEGG R01569; MetaNetX MNXR102035

54. Thymidine kinase (ATP:thymidine), EC 2.7.1.145, 2.7.1.21
   ATP + Thymidine → ADP + DTMP + H+  (cytosol)
   Genes: k141_50_41 or k141_76_98
   Rhea 19129, 19130; KEGG R01567; MetaNetX MNXR104885

55. Uridylate kinase (dUMP), EC 2.7.4.13, 2.7.4.4, 2.7.4.9
   ATP + DUMP ⇌ ADP + DUDP  (cytosol)
   Genes: k141_47_9 or k141_50_41 or k141_76_158 or k141_76_43
   Rhea 30655, 30656; KEGG R02098; MetaNetX MNXR105160

56. Nucleoside-diphosphate kinase (ATP:dUDP), EC 2.7.4.6
   ATP + DUDP ⇌ ADP + DUTP  (cytosol)
   Genes: k141_47_9
   Rhea 28582, 28583; KEGG R02331; MetaNetX MNXR101938

57. Nucleoside-diphosphate kinase (ATP:dCDP), EC 2.7.4.6
   ATP + DCDP ⇌ ADP + DCTP  (cytosol)
   Genes: k141_47_9
   Rhea 27678, 27679; KEGG R02326; MetaNetX MNXR101939

58. Nucleoside triphosphate pyrophosphorylase (dctp), EC 3.6.1.12, 3.6.1.65, 3.6.1.9
   DCTP + H2O → DCMP + H+ + Diphosphate  (cytosol)
   Genes: k141_38_74 or k141_41_63
   Rhea 22636, 22637; KEGG R01668; MetaNetX MNXR97203

59. Cytidylate kinase (dCMP), EC 2.7.4.13, 2.7.4.14, 2.7.4.25
   ATP + DCMP ⇌ ADP + DCDP  (cytosol)
   Genes: k141_76_43
   Rhea 25094, 25095; KEGG R01665; MetaNetX MNXR97053

60. 5'-nucleotidase (dCMP), EC 3.1.3.5, 3.1.3.89
   DCMP + H2O → Deoxycytidine + Phosphate  (cytosol)
   Genes: k141_47_2 or k141_51_63
   Rhea 29363, 29364; KEGG R01664; MetaNetX MNXR102033

61. Deoxycytidine deaminase, EC 3.5.4.5
   Deoxycytidine + H2O + H+ → Deoxyuridine + Ammonium  (cytosol)
   Genes: k141_25_58
   Rhea 13433, 13434; KEGG R02485; MetaNetX MNXR97207

62. Ribonucleoside-diphosphate reductase (CDP), EC 1.17.4.1
   CDP + Reduced thioredoxin → DCDP + H2O + Oxidized thioredoxin  (cytosol)
   Genes: k141_27_84 or k141_41_36 or k141_68_197 or k141_76_302 or (k141_41_36 and k141_76_302)
   KEGG R02024; MetaNetX MNXR104064

63. Diguanylate cyclase
   2 GTP → Cyclic diguanosine monophosphate + 2 Diphosphate  (cytosol)
   Genes: k141_25_124 or k141_27_67 or k141_76_67
   MetaNetX MNXR97353

64. GTP diphosphohydrolase, EC 3.6.1.5
   GTP + 2 H2O → GMP + 2 H+ + 2 Phosphate  (cytosol)
   Genes: k141_41_196
   MetaNetX MNXR100458

65. GTP amine hydrolysis (spontaneous)
   GTP + H2O + H+ → Ammonium + XTP  (cytosol)
   Genes: none (spontaneous)
   MetaNetX MNXR100459

66. Nucleoside triphosphate pyrophosphorylase (xtp), EC 3.6.1.-, 3.6.1.66
   H2O + XTP → H+ + Diphosphate + Xanthosine 5'-phosphate  (cytosol)
   Genes: k141_27_108 or k141_41_63
   Rhea 28610, 28611; KEGG R02720; MetaNetX MNXR102051

67. Linear diguanylate phosphodiesterase
   5-Phosphoguanylyl(3->5)guanosine + H2O → 2 GMP + H+  (cytosol)
   MetaNetX MNXR101036

68. Nucleoside-diphosphate kinase (ATP:GDP), EC 2.7.4.6
   ATP + GDP ⇌ ADP + GTP  (cytosol)
   Genes: k141_47_9
   Rhea 27686, 27687; KEGG R00330; MetaNetX MNXR96119

69. Nucleoside-diphosphate kinase (ATP:UDP), EC 2.7.4.6
   ATP + UDP ⇌ ADP + UTP  (cytosol)
   Genes: k141_47_9
   Rhea 25098, 25099; KEGG R00156; MetaNetX MNXR101935

70. Nucleoside triphosphate pyrophosphorylase (utp), EC 3.6.1.8, 3.6.1.9
   H2O + UTP → H+ + Diphosphate + UMP  (cytosol)
   Genes: k141_27_108 or k141_41_63 or k141_51_17
   Rhea 29395, 29396; KEGG R00662; MetaNetX MNXR102055

71. Ribonucleoside triphosphate reductase  UTP, EC 1.17.4.2
   Reduced thioredoxin + UTP → DUTP + H2O + Oxidized thioredoxin  (cytosol)
   Genes: k141_41_36 or k141_68_197
   KEGG R02023; MetaNetX MNXR104079

72. Ribonucleoside-triphosphate reductase (UTP) (flavodoxin)
   Flavodoxin (reduced) - obsolete + UTP → DUTP + Flavodoxin (oxidized) - obsolete + H2O  (cytosol)
   MetaNetX MNXR104080

73. Nicotinate-nucleotide adenylyltransferase, EC 2.7.7.1, 2.7.7.18
   ATP + H+ + Nicotinate D-ribonucleotide ⇌ Deamino-NAD+ + Diphosphate  (cytosol)
   Genes: k141_41_163
   Rhea 22860, 22861; KEGG R03005; MetaNetX MNXR101978

74. 5'-nucleotidase (UMP), EC 3.1.3.5
   H2O + UMP → Phosphate + Uridine  (periplasm)
   Genes: k141_50_4
   Rhea 29359, 29360; KEGG R00963; MetaNetX MNXR102032

75. 5'-nucleotidase (CMP), EC 3.1.3.5, 3.1.3.91
   CMP + H2O → Cytidine + Phosphate  (cytosol)
   Genes: k141_47_2 or k141_51_63
   Rhea 29367, 29368; KEGG R00511; MetaNetX MNXR102034

76. ATP:cytidine 5'-phosphotransferase, EC 2.7.1.213, 2.7.1.48
   ATP + Cytidine → ADP + CMP + H+  (cytosol)
   Genes: k141_34_32 or k141_76_343
   Rhea 24674, 24675; KEGG R00513; MetaNetX MNXR97041

77. Cytidine kinase (GTP), EC 2.7.1.213, 2.7.1.48
   Cytidine + GTP → CMP + GDP + H+  (cytosol)
   Genes: k141_34_32 or k141_76_343
   Rhea 28162, 28163; KEGG R00517; MetaNetX MNXR97042

78. 5'-nucleotidase (AMP), EC 3.1.3.5
   AMP + H2O → Adenosine + Phosphate  (cytosol)
   Genes: k141_47_2 or k141_51_63
   Rhea 29375, 29376; KEGG R00183; MetaNetX MNXR102037

79. Adenosine deaminase, EC 3.5.4.4
   Adenosine + H2O + H+ → Inosine + Ammonium  (cytosol)
   Genes: k141_52_35
   Rhea 24408, 24409; KEGG R01560; MetaNetX MNXR95432

80. Adenosine kinase, EC 2.7.1.20, 2.7.1.74
   Adenosine + ATP → ADP + AMP + H+  (cytosol)
   Genes: k141_15_107 or k141_47_9
   Rhea 20824, 20825; KEGG R00185; MetaNetX MNXR95456

81. Nucleoside-triphosphatase (GTP), EC 3.6.1.15, 3.6.1.5, 3.6.5.1, 3.6.5.2, 3.6.5.3, 3.6.5.4, 3.6.5.5, 3.6.5.6
   GTP + H2O → GDP + H+ + Phosphate  (cytosol)
   Genes: k141_40_6 or k141_44_60 or k141_68_108 or k141_76_144 or k141_76_29 or (k141_15_58 and k141_27_108 and k141_44_60)
   Rhea 19669, 19670; KEGG R00335; MetaNetX MNXR102043

82. Nucleoside triphosphate pyrophosphorylase (gtp), EC 3.6.1.-, 3.6.1.8, 3.6.1.9
   GTP + H2O → GMP + H+ + Diphosphate  (cytosol)
   Genes: k141_27_108 or k141_41_63
   Rhea 29391, 29392; KEGG R00426; MetaNetX MNXR102052

83. Nucleoside triphosphate pyrophosphorylase (atp), EC 3.6.1.8, 3.6.1.9
   ATP + H2O → AMP + H+ + Diphosphate  (cytosol)
   Genes: k141_41_63
   Rhea 14245, 14246; KEGG R00087; MetaNetX MNXR102054

84. Pyruvate kinase(2), EC 2.7.1.40
   H+ + Phosphoenolpyruvate + UDP → Pyruvate + UTP  (cytosol)
   Genes: k141_5_57
   KEGG R00659; MetaNetX MNXR103372

85. Pyruvate kinase(3), EC 2.7.1.40
   GDP + H+ + Phosphoenolpyruvate → GTP + Pyruvate  (cytosol)
   Genes: k141_5_57
   Rhea 30295, 30296; KEGG R00430; MetaNetX MNXR100460

86. Ribonucleoside-diphosphate reductase (ADP), EC 1.17.4.1
   ADP + Reduced thioredoxin → DADP + H2O + Oxidized thioredoxin  (cytosol)
   Genes: k141_27_84 or k141_41_36 or k141_68_197 or k141_76_302 or (k141_41_36 and k141_76_302)
   KEGG R02017; MetaNetX MNXR104060

87. Deoxyadenylate kinase, EC 2.7.4.11, 2.7.4.13, 2.7.4.3
   ATP + DAMP ⇌ ADP + DADP  (cytosol)
   Genes: k141_47_9
   Rhea 23100, 23101; KEGG R01547; MetaNetX MNXR96117

88. Nucleoside-diphosphate kinase (ATP:dADP), EC 2.7.4.6
   ATP + DADP ⇌ ADP + DATP  (cytosol)
   Genes: k141_47_9
   Rhea 27674, 27675; KEGG R01137; MetaNetX MNXR101940

89. DATP amine hydrolysis (spontaneous)
   DATP + H2O + H+ → DITP(4-) + Ammonium  (cytosol)
   Genes: none (spontaneous)
   MetaNetX MNXR97174

90. Nucleoside triphosphate pyrophosphorylase (ditp), EC 3.6.1.-, 3.6.1.66
   DITP(4-) + H2O → DIMP C10H12N4O7P + H+ + Diphosphate  (cytosol)
   Genes: k141_27_108 or k141_41_63
   Rhea 28342, 28343; KEGG R03531; MetaNetX MNXR102050

91. 5'-nucleotidase (dIMP)
   DIMP C10H12N4O7P + H2O → Deoxyinosine + Phosphate  (cytosol)
   Genes: k141_51_63
   Rhea 29383, 29384; MetaNetX MNXR102031

92. Nucleoside triphosphate pyrophosphorylase (datp), EC 3.6.1.19, 3.6.1.9
   DATP + H2O → DAMP + H+ + Diphosphate  (cytosol)
   Genes: k141_41_63
   Rhea 28334, 28335; MetaNetX MNXR97173

93. 5'-nucleotidase (dAMP), EC 3.1.3.5, 3.1.3.89
   DAMP + H2O → Deoxyadenosine + Phosphate  (cytosol)
   Genes: k141_47_2 or k141_51_63
   Rhea 29371, 29372; KEGG R02088; MetaNetX MNXR102036

94. Deoxyadenosine deaminase, EC 3.5.4.4
   Deoxyadenosine + H2O + H+ → Deoxyinosine + Ammonium  (cytosol)
   Genes: k141_52_35
   Rhea 28190, 28191; KEGG R02556; MetaNetX MNXR97076

95. Ribonucleoside-diphosphate reductase (GDP), EC 1.17.4.1
   GDP + Reduced thioredoxin → DGDP + H2O + Oxidized thioredoxin  (cytosol)
   Genes: k141_27_84 or k141_41_36 or k141_68_197 or k141_76_302 or (k141_41_36 and k141_76_302)
   KEGG R02019; MetaNetX MNXR104062

96. Deoxyguanylate kinase (dGMP:ATP), EC 2.7.4.12, 2.7.4.13, 2.7.4.8
   ATP + DGMP ⇌ ADP + DGDP  (cytosol)
   Genes: k141_41_162 or k141_50_41
   Rhea 12697, 12698; KEGG R02090; MetaNetX MNXR97320

97. Nucleoside-diphosphate kinase (ATP:dGDP), EC 2.7.4.6
   ATP + DGDP ⇌ ADP + DGTP  (cytosol)
   Genes: k141_47_9
   Rhea 27690, 27691; KEGG R01857; MetaNetX MNXR96118

98. Nucleoside triphosphate pyrophosphorylase (dgtp), EC 3.6.1.-, 3.6.1.19, 3.6.1.9
   DGTP + H2O → DGMP + H+ + Diphosphate  (cytosol)
   Genes: k141_27_108 or k141_41_63
   Rhea 28362, 28363; KEGG R01855; MetaNetX MNXR102049

99. 5'-nucleotidase (dGMP), EC 3.1.3.5, 3.1.3.89
   DGMP + H2O → Deoxyguanosine + Phosphate  (cytosol)
   Genes: k141_47_2 or k141_51_63
   Rhea 29379, 29380; KEGG R01968; MetaNetX MNXR102038

100. Ribonucleoside-diphosphate reductase (UDP), EC 1.17.4.1
   Reduced thioredoxin + UDP → DUDP + H2O + Oxidized thioredoxin  (cytosol)
   Genes: k141_27_84 or k141_41_36 or k141_68_197 or k141_76_302 or (k141_41_36 and k141_76_302)
   KEGG R02018; MetaNetX MNXR104066

101. Ribonucleoside triphosphate reductase  ATP, EC 1.17.4.2
   ATP + Reduced thioredoxin → DATP + H2O + Oxidized thioredoxin  (cytosol)
   Genes: k141_41_36 or k141_68_197
   KEGG R02014; MetaNetX MNXR104070

102. Ribonucleoside triphosphate reductase  GTP, EC 1.17.4.2
   GTP + Reduced thioredoxin → DGTP + H2O + Oxidized thioredoxin  (cytosol)
   Genes: k141_41_36 or k141_68_197
   KEGG R02020; MetaNetX MNXR104073

Genes: k141_50_4, k141_51_63, k141_52_35, k141_47_9, k141_41_162, k141_15_107, k141_25_130, k141_7_16, k141_14_4, k141_5_52, k141_44_93, k141_34_32, k141_76_343, k141_25_72, k141_76_43, k141_25_58, k141_50_41, k141_25_124, k141_27_67, k141_76_67, k141_76_98, k141_25_61, k141_41_23, k141_27_108, k141_38_74, k141_41_63, k141_41_196, k141_39_21, k141_41_163, k141_47_2, k141_76_144, k141_40_6, k141_44_60, k141_68_108, k141_76_29, k141_15_58, k141_51_17, k141_5_57, k141_27_84, k141_41_36, k141_68_197, k141_76_302, k141_15_92, k141_76_158, k141_76_30

Subsystem: Nucleotide Salvage Pathway